Roseburia intestinalis L1 82 (maitevs/proyecto_redes): Histidine metabolism
Organism: Roseburia intestinalis
11 reactions and 11 genes.
The model file names no subsystems; reactions are grouped by the subsystem or pathway that their identifiers have in BiGG, VMH, KEGG or MetaCyc, so a group may be only a fragment of its pathway.

1. Phosphoribosylpyrophosphate Synthetase (PRPPS), EC 2.7.6.1
   ATP-energy + Alpha-D-ribose 5-phosphate <-> AMP + H+ + 5-Phospho-alpha-D-ribose 1-diphosphate  (cytosol)
   Genes: 536231.5.peg.1002

2. ATP phosphoribosyltransferase (ATPPRT), EC 2.4.2.17
   ATP-energy + 5-Phospho-alpha-D-ribose 1-diphosphate -> Diphosphate + 1-(5-Phosphoribosyl)-ATP  (cytosol)
   Genes: 536231.5.840_2.peg or 536231.5.841_1.peg

3. Phosphoribosyl-ATP pyrophosphatase (PRATPP), EC 3.6.1.31
   H2O + 1-(5-Phosphoribosyl)-ATP -> H+ + Diphosphate + 1-(5-Phosphoribosyl)-AMP  (cytosol)
   Genes: 536231.5.844_5_4.peg

4. Phosphoribosyl-AMP cyclohydrolase (PRAMPC), EC 3.5.4.19
   H2O + 1-(5-Phosphoribosyl)-AMP -> 1-(5-Phosphoribosyl)-5-[(5-phosphoribosylamino)methylideneamino]imidazole-4-carboxamide  (cytosol)
   Genes: 536231.5.844_5_4.peg

5. 1-(5-phosphoribosyl)-5-[(5-phosphoribosylamino)methylideneamino)imidazole-4-carboxamide isomerase (PRMICI), EC 5.3.1.16
   1-(5-Phosphoribosyl)-5-[(5-phosphoribosylamino)methylideneamino]imidazole-4-carboxamide <-> 5-[(5-phospho-1-deoxyribulos-1-ylamino)methylideneamino]-1-(5-phosphoribosyl)imidazole-4-carboxamide  (cytosol)
   Genes: 536231.5.1650_6.peg

6. Imidazole-glycerol-3-phosphate synthase (IG3PS), EC 2.4.2.-, 4.1.3.-, 4.3.2.
   L-glutamine + 5-[(5-phospho-1-deoxyribulos-1-ylamino)methylideneamino]-1-(5-phosphoribosyl)imidazole-4-carboxamide -> 5-Amino-1-(5-Phospho-D-ribosyl)imidazole-4-carboxamide + D-erythro-1-(Imidazol-4-yl)glycerol 3-phosphate + L-glutamate + H+  (cytosol)
   Genes: 536231.5.1993_7.peg or 536231.5.630_7.peg

7. Imidazoleglycerol-phosphate dehydratase (IGPDH), EC 4.2.1.19
   D-erythro-1-(Imidazol-4-yl)glycerol 3-phosphate -> H2O + 3-(Imidazol-4-yl)-2-oxopropyl phosphate  (cytosol)
   Genes: 536231.5.843_8.peg

8. Histidinol-phosphatase (HISTP), EC 3.1.3.15
   H2O + L-Histidinol phosphate -> L-Histidinol + phosphate  (cytosol)
   Genes: 536231.5.2674_11.peg

9. Histidinol dehydrogenase (HISTD), EC 1.1.1.23
   H2O + L-Histidinol + 2 NAD+ -> 3 H+ + L-histidine + 2 NADH  (cytosol)
   Genes: 536231.5.842_15.peg

10. L-histidinol:NAD+ oxidoreductase (HISTDOX)
   L-Histidinol + NAD+ <-> H+ + L-Histidinal + NADH  (cytosol)
   Genes: 536231.5.peg.842

11. L-histidinal:NAD+ oxidoreductase (HISTLOX)
   H2O + L-Histidinal + NAD+ -> 2 H+ + L-histidine + NADH  (cytosol)
   Genes: 536231.5.peg.842

Genes: 536231.5.840_2.peg, 536231.5.841_1.peg, 536231.5.842_15.peg, 536231.5.1993_7.peg, 536231.5.630_7.peg, 536231.5.843_8.peg, 536231.5.844_5_4.peg, 536231.5.1650_6.peg, 536231.5.peg.1002, 536231.5.2674_11.peg, 536231.5.peg.842